One subsystem of filtered-Reactions.tbl (DriesClose/Validation-PaRMMoSaHN), a genome-scale metabolic model of an organism or community that the file does not name: 5 reactions and 2 genes.

1. hydrogen:ferredoxin oxidoreductase, EC 1.12.7.2
   2 H+ + 2 Reducedferredoxin → 2 Oxidizedferredoxin + H2  (cytosol)
   Genes: EGBHEG_02485 and EGBHEG_02490

2. ferredoxin hydrogenase (chemiosmosis), EC 1.12.7.2
   4 H+ [cytosol] + 2 Reducedferredoxin [cytosol] ⇌ 2 H+ [extracellular space] + 2 Oxidizedferredoxin [cytosol] + H2 [cytosol]
   Genes: EGBHEG_02485 and EGBHEG_02490

3. hydrogenase (ubiquinone-8: 2 protons) (periplasm), EC 1.12.7.2
   2 H+ [cytosol] + H2 [cytosol] + Ubiquinone-8 [cytosol] → 2 H+ [extracellular space] + Ubiquinol-8 [cytosol]
   Genes: EGBHEG_02485 and EGBHEG_02490

4. Hydrogenase (menaquinone8: 2 protons) (periplasm), EC 1.12.7.2
   2 H+ [cytosol] + H2 [cytosol] + Menaquinone 8 [cytosol] → 2 H+ [extracellular space] + Menaquinol 8 [cytosol]
   Genes: EGBHEG_02485 and EGBHEG_02490

5. Hydrogenase (Demethylmenaquinone-8: 2 protons) (periplasm), EC 1.12.7.2
   2 H+ [cytosol] + H2 [cytosol] + 2-Demethylmenaquinone 8 [cytosol] → 2 H+ [extracellular space] + 2-Demethylmenaquinol 8 [cytosol]
   Genes: EGBHEG_02485 and EGBHEG_02490

Subsystem: hydrogen production III